A KEGG organism pathway
Organism: Aeromonas sp. ASNIH3 (Prokaryotes > Bacteria > other Gammaproteobacteria > Aeromonas) (part 2 of 2)
The steps and any description are KEGG's general ones. This genome's genes are matched to them by orthology.

[Further reactions]
  Pyruvate <=> Phosphoenolpyruvate. ATP + Pyruvate <=> ADP + Phosphoenolpyruvate (R00200, EC 2.7.1.40). Catalysed by pyruvate kinase: pyk (C2U39_14500), C2U39_15115.
  Pyruvate <=> Acetyl-CoA. Pyruvate + CoA + NAD+ <=> Acetyl-CoA + CO2 + NADH + H+ (R00209, EC 1.2.1.104). Catalysed by pyruvate dehydrogenase E1 component: aceE (C2U39_02740); dihydrolipoyl dehydrogenase: lpdA (C2U39_02750); pyruvate dehydrogenase E2 component (dihydrolipoyllysine-residue acetyltransferase): aceF (C2U39_02745).
  Pyruvate <=> Acetyl-CoA. Acetyl-CoA + Formate <=> CoA + Pyruvate (R00212, EC 2.3.1.54). Catalysed by formate C-acetyltransferase: pflB (C2U39_09415).
  Succinate semialdehyde <=> Succinate. Succinate semialdehyde + NAD+ + H2O <=> Succinate + NADH + H+ (R00713, EC 1.2.1.16). Catalysed by succinate-semialdehyde dehydrogenase / glutarate-semialdehyde dehydrogenase: gabD.
  Succinate semialdehyde <=> Succinate. Succinate semialdehyde + NADP+ + H2O <=> Succinate + NADPH + H+ (R00714, EC 1.2.1.16, 1.2.1.79). Catalysed by succinate-semialdehyde dehydrogenase / glutarate-semialdehyde dehydrogenase: gabD.
  L-Glutamate <=> L-Glutamine. 2 L-Glutamate + NADP+ <=> L-Glutamine + 2-Oxoglutarate + NADPH + H+ (R00114, EC 1.4.1.13). Catalysed by glutamate synthase (NADPH) large chain: C2U39_13340; glutamate synthase (NADPH) small chain: C2U39_13345.
  L-Glutamate <=> 2-Oxoglutarate. L-Glutamate + NAD+ + H2O <=> 2-Oxoglutarate + Ammonia + NADH + H+ (R00243, EC 1.4.1.2). Catalysed by glutamate dehydrogenase: C2U39_11055.
  2-Oxoglutarate <=> Succinyl-CoA. 2-Oxoglutarate + CoA + NAD+ <=> Succinyl-CoA + CO2 + NADH + H+ (R08549, EC 1.2.1.105). Catalysed by 2-oxoglutarate dehydrogenase E1 component: C2U39_09385; dihydrolipoyl dehydrogenase: lpdA; 2-oxoglutarate dehydrogenase E2 component (dihydrolipoamide succinyltransferase): C2U39_09390.
  L-Glutamate <=> 4-Aminobutanoate. L-Glutamate <=> 4-Aminobutanoate + CO2 (R00261, EC 4.1.1.15). Catalysed by glutamate decarboxylase: C2U39_04260.
  4-Aminobutanoate <=> Succinate semialdehyde. 4-Aminobutanoate + 2-Oxoglutarate <=> Succinate semialdehyde + L-Glutamate (R01648, EC 2.6.1.19). Catalysed by 4-aminobutyrate aminotransferase / (S)-3-amino-2-methylpropionate transaminase / 5-aminovalerate transaminase: gabT.
  L-Glutamate <=> L-Glutamyl-tRNA(Glu). tRNA(Glu) + L-Glutamate + ATP <=> L-Glutamyl-tRNA(Glu) + Diphosphate + AMP (R05578, EC 6.1.1.17). Catalysed by glutamyl-tRNA synthetase: C2U39_04715.
  L-Glutamyl-tRNA(Glu) <=> (S)-4-Amino-5-oxopentanoate. L-Glutamyl-tRNA(Glu) + NADPH + H+ <=> (S)-4-Amino-5-oxopentanoate + tRNA(Glu) + NADP+ (R04109, EC 1.2.1.70). Catalysed by glutamyl-tRNA reductase: C2U39_06180.
  (S)-4-Amino-5-oxopentanoate <=> 5-Aminolevulinate. 5-Aminolevulinate <=> (S)-4-Amino-5-oxopentanoate (R02272, EC 5.4.3.8). Catalysed by glutamate-1-semialdehyde 2,1-aminomutase: hemL (C2U39_04135), C2U39_08100.
  5-Aminolevulinate <=> Porphobilinogen. 2 5-Aminolevulinate <=> Porphobilinogen + 2 H2O (R00036, EC 4.2.1.24). Catalysed by porphobilinogen synthase: C2U39_21700.
  Porphobilinogen <=> Hydroxymethylbilane. 4 Porphobilinogen + H2O <=> Hydroxymethylbilane + 4 Ammonia (R00084, EC 2.5.1.61). Catalysed by hydroxymethylbilane synthase: C2U39_01520.
  Hydroxymethylbilane <=> Uroporphyrinogen III. Hydroxymethylbilane <=> Uroporphyrinogen III + H2O (R03165, EC 4.2.1.75). Catalysed by uroporphyrinogen-III synthase: C2U39_01515.
  Uroporphyrinogen III <=> Precorrin 2. 2 S-Adenosyl-L-methionine + Uroporphyrinogen III <=> 2 S-Adenosyl-L-homocysteine + Precorrin 2 (R03194, EC 2.1.1.107). Catalysed by uroporphyrin-III C-methyltransferase / precorrin-2 dehydrogenase / sirohydrochlorin ferrochelatase: cobA (C2U39_03885), cobA (C2U39_20690); uroporphyrin-III C-methyltransferase: cobA (C2U39_04895); uroporphyrin-III C-methyltransferase: C2U39_01510.
  Precorrin 2 <=> Sirohydrochlorin. Precorrin 2 + NAD+ <=> Sirohydrochlorin + NADH + H+ (R03947, EC 1.3.1.76). Catalysed by uroporphyrin-III C-methyltransferase / precorrin-2 dehydrogenase / sirohydrochlorin ferrochelatase: cobA.
  Isocitrate <=> Glyoxylate. Isocitrate <=> Succinate + Glyoxylate (R00479, EC 4.1.3.1). Catalysed by isocitrate/methylisocitrate lyase: C2U39_14130.
  Isocitrate <=> 2-Oxoglutarate. Isocitrate + NAD+ <=> 2-Oxoglutarate + CO2 + NADH + H+ (R00709, EC 1.1.1.41). Catalysed by isocitrate dehydrogenase (NAD+): C2U39_16700.
  3-Phospho-D-glycerate <=> 3-Phosphonooxypyruvate. 3-Phospho-D-glycerate + NAD+ <=> 3-Phosphonooxypyruvate + NADH + H+ (R01513, EC 1.1.1.95). Catalysed by D-3-phosphoglycerate dehydrogenase / 2-oxoglutarate reductase: C2U39_05100, C2U39_13455.
  Glycerone phosphate <=> Methylglyoxal. Glycerone phosphate <=> Methylglyoxal + Orthophosphate (R01016, EC 4.2.3.3). Catalysed by methylglyoxal synthase: C2U39_02925.
  D-Ribose 5-phosphate <=> 5-Phospho-alpha-D-ribose 1-diphosphate. ATP + D-Ribose 5-phosphate <=> AMP + 5-Phospho-alpha-D-ribose 1-diphosphate (R01049, EC 2.7.6.1). Catalysed by ribose-phosphate pyrophosphokinase: C2U39_06160.
  L-Serine <=> O-Acetyl-L-serine. L-Serine + Acetyl-CoA <=> O-Acetyl-L-serine + CoA (R00586, EC 2.3.1.30). Catalysed by serine O-acetyltransferase: C2U39_21180.
  Hydrogen sulfide + O-Acetyl-L-serine <=> Acetate + L-Cysteine. O-Acetyl-L-serine + Hydrogen sulfide <=> L-Cysteine + Acetate (R00897, EC 2.5.1.47). Catalysed by cysteine synthase: cysK (C2U39_15750).
  L-Serine <=> 5,10-Methylenetetrahydromethanopterin. L-Serine + 5,6,7,8-Tetrahydromethanopterin <=> 5,10-Methylenetetrahydromethanopterin + Glycine + H2O (R09099, EC 2.1.2.1). Catalysed by glycine hydroxymethyltransferase: glyA.
  2-Phospho-D-glycerate <=> 3-Phospho-D-glycerate (R01518, EC 5.4.2.12). Catalysed by 2,3-bisphosphoglycerate-independent phosphoglycerate mutase: C2U39_00705.
  alpha-D-Glucose 6-phosphate <=> beta-D-Fructose 6-phosphate (R02740, EC 5.3.1.9). Catalysed by glucose-6-phosphate isomerase: C2U39_21110.
  Homogentisate <=> 4-Maleylacetoacetate. Homogentisate + Oxygen <=> 4-Maleylacetoacetate (R02519, EC 1.13.11.5). Catalysed by homogentisate 1,2-dioxygenase: C2U39_13005.
  4-Maleylacetoacetate <=> 4-Fumarylacetoacetate (R03181, EC 5.2.1.2). Catalysed by maleylacetoacetate isomerase: maiA (C2U39_12995).
  4-Hydroxybenzoate <=> Phenol. 4-Hydroxybenzoate <=> Phenol + CO2 (R01238, EC 4.1.1.61). Catalysed by flavin prenyltransferase: C2U39_04015.
  S-(Hydroxymethyl)glutathione <=> S-Formylglutathione. S-(Hydroxymethyl)glutathione + NAD+ <=> S-Formylglutathione + NADH + H+ (R06983, EC 1.1.1.284). Catalysed by S-(hydroxymethyl)glutathione dehydrogenase / alcohol dehydrogenase: C2U39_00060.
  S-Formylglutathione <=> Formate. S-Formylglutathione + H2O <=> Formate + Glutathione (R00527, EC 3.1.2.12). Catalysed by S-formylglutathione hydrolase: fghA (C2U39_00055).
  D-Gluconic acid <=> 6-Phospho-D-gluconate. ATP + D-Gluconic acid <=> ADP + 6-Phospho-D-gluconate (R01737, EC 2.7.1.12). Catalysed by gluconokinase: idnK (C2U39_00665).
  L-Aspartate 4-semialdehyde <=> (2S,4S)-4-Hydroxy-2,3,4,5-tetrahydrodipicolinate. L-Aspartate 4-semialdehyde + Pyruvate <=> (2S,4S)-4-Hydroxy-2,3,4,5-tetrahydrodipicolinate + H2O (R10147, EC 4.3.3.7). Catalysed by 4-hydroxy-tetrahydrodipicolinate synthase: C2U39_03080, C2U39_17980.
  3-Hydroxypimeloyl-CoA <=> 3-Oxopimeloyl-CoA. 3-Hydroxypimeloyl-CoA + NAD+ <=> 3-Oxopimeloyl-CoA + NADH + H+ (R05305, EC 1.1.1.35). Catalysed by 3-hydroxyacyl-CoA dehydrogenase / enoyl-CoA hydratase / 3-hydroxybutyryl-CoA epimerase: fadJ; 3-hydroxyacyl-CoA dehydrogenase / enoyl-CoA hydratase / 3-hydroxybutyryl-CoA epimerase / enoyl-CoA isomerase: fadB.
  3-Oxopimeloyl-CoA <=> Glutaryl-CoA. 3-Oxopimeloyl-CoA + CoA <=> Glutaryl-CoA + Acetyl-CoA (R05586, EC 2.3.1.16). Catalysed by acetyl-CoA acyltransferase: fadI, C2U39_21415.
  Ammonia <=> L-Glutamine. ATP + L-Glutamate + Ammonia <=> ADP + Orthophosphate + L-Glutamine (R00253, EC 6.3.1.2). Catalysed by glutamine synthetase: glnA (C2U39_00615), C2U39_20780.
  Acrylic acid <=> Acrylamide. Acrylic acid + Ammonia <=> Acrylamide + H2O (R05551, EC 3.5.1.4). Catalysed by amidase: C2U39_18285.
  3'-Phosphoadenylyl sulfate <=> Adenylyl sulfate. 3'-Phosphoadenylyl sulfate + H2O <=> Adenylyl sulfate + Orthophosphate (R00508, EC 3.1.3.7). Catalysed by 3'(2'), 5'-bisphosphate nucleotidase: cysQ (C2U39_03305), cysQ (C2U39_04245).
  O-Succinyl-L-homoserine + Hydrogen sulfide <=> L-Homocysteine + Succinate (R01288, EC 2.5.1.48). Catalysed by cystathionine gamma-synthase: metB (C2U39_03330).
  Hydrogen sulfide <=> Polysulfide. n Hydrogen sulfide + n Quinone <=> Polysulfide + n Hydroquinone (R10152, EC 1.8.5.4). Catalysed by sulfide:quinone oxidoreductase: C2U39_14930.
  Thiosulfate <=> Sulfite. Thiosulfate + Cyanide ion <=> Sulfite + Thiocyanate (R01931, EC 2.8.1.1). Catalysed by thiosulfate sulfurtransferase: C2U39_21625.
  Thiosulfate <=> Tetrathionate. Tetrathionate + 2 e- <=> 2 Thiosulfate (R10150). Catalysed by tetrathionate reductase subunit A: C2U39_17440; tetrathionate reductase subunit C: C2U39_17445.
  Carbamoyl phosphate <=> Ammonia + CO2. ATP + Ammonia + HCO3- <=> ADP + Carbamoyl phosphate + H2O (R00150, EC 2.7.2.2). Catalysed by carbamate kinase: arcC (C2U39_20530).
  D-Glucose 1-phosphate <=> UDP-glucose. UTP + D-Glucose 1-phosphate <=> Diphosphate + UDP-glucose (R00289, EC 2.7.7.9). Catalysed by UTP--glucose-1-phosphate uridylyltransferase: galU (C2U39_04235).
  UDP-glucose <=> UDP-glucuronate. UDP-glucose + H2O + 2 NAD+ <=> UDP-glucuronate + 2 NADH + 2 H+ (R00286, EC 1.1.1.22). Catalysed by UDPglucose 6-dehydrogenase: C2U39_14400, C2U39_17695.
  O-Phospho-L-serine <=> L-Serine. O-Phospho-L-serine + H2O <=> L-Serine + Orthophosphate (R00582, EC 3.1.3.3). Catalysed by phosphoserine phosphatase: serB (C2U39_19520).
  (R)-Lactate <=> Pyruvate. (R)-Lactate + NAD+ <=> Pyruvate + NADH + H+ (R00704, EC 1.1.1.28). Catalysed by D-lactate dehydrogenase: C2U39_20805.
  Ethanol <=> Acetaldehyde. Ethanol + NAD+ <=> Acetaldehyde + NADH + H+ (R00754, EC 1.1.1.1). Catalysed by S-(hydroxymethyl)glutathione dehydrogenase / alcohol dehydrogenase: C2U39_00060; acetaldehyde dehydrogenase / alcohol dehydrogenase: C2U39_08285; alcohol dehydrogenase: C2U39_06875.
  D-Fructose 1-phosphate <=> Glycerone phosphate. D-Fructose 1-phosphate <=> Glycerone phosphate + D-Glyceraldehyde (R02568, EC 4.1.2.13). Catalysed by fructose-bisphosphate aldolase, class II: C2U39_03575.
  alpha-D-Glucose <=> beta-D-Glucose (R01602, EC 5.1.3.3). Catalysed by aldose 1-epimerase: C2U39_20590.
  beta-D-Glucose <=> beta-D-Glucose 6-phosphate. ATP + beta-D-Glucose <=> ADP + beta-D-Glucose 6-phosphate (R01600, EC 2.7.1.2). Catalysed by glucokinase: C2U39_14490.
  beta-D-Glucose <=> beta-D-Glucose 6-phosphate. Polyphosphate + beta-D-Glucose <=> Polyphosphate + beta-D-Glucose 6-phosphate (R02187, EC 2.7.1.63). Catalysed by polyphosphate glucokinase: C2U39_17880.
  alpha-D-Glucose <=> alpha-D-Glucose 6-phosphate. ATP + alpha-D-Glucose <=> ADP + alpha-D-Glucose 6-phosphate (R01786, EC 2.7.1.2). Catalysed by glucokinase: C2U39_14490.
  alpha-D-Glucose <=> alpha-D-Glucose 6-phosphate. Polyphosphate + alpha-D-Glucose <=> Polyphosphate + alpha-D-Glucose 6-phosphate (R02189, EC 2.7.1.63). Catalysed by polyphosphate glucokinase: C2U39_17880.
  D-Glucose 1-phosphate <=> alpha-D-Glucose 6-phosphate (R00959, EC 5.4.2.2). Catalysed by phosphoglucomutase: C2U39_07225.
  Butanal <=> Butanoyl-CoA. Butanal + CoA + NAD+ <=> Butanoyl-CoA + NADH + H+ (R01172, EC 1.2.1.10). Catalysed by acetaldehyde dehydrogenase / alcohol dehydrogenase: C2U39_08285.
  Butanoyl-CoA <=> Crotonoyl-CoA. Butanoyl-CoA + NAD+ <=> Crotonoyl-CoA + NADH + H+ (R01171, EC 1.3.1.44). Catalysed by enoyl-[acyl-carrier protein] reductase / trans-2-enoyl-CoA reductase (NAD+): C2U39_08215, C2U39_22475.
  Benzoyl phosphate <=> Benzoate. Benzoyl phosphate + H2O <=> Benzoate + Orthophosphate (R01421, EC 3.6.1.7). Catalysed by acylphosphatase: C2U39_10810.
  Pyridoxamine <=> Pyridoxal. Pyridoxamine + H2O + Oxygen <=> Pyridoxal + Ammonia + Hydrogen peroxide (R01710, EC 1.4.3.5). Catalysed by pyridoxamine 5'-phosphate oxidase: pdxH (C2U39_06710).
  Pyridoxine <=> Pyridoxal. Pyridoxine + Oxygen <=> Pyridoxal + Hydrogen peroxide (R01711, EC 1.4.3.5). Catalysed by pyridoxamine 5'-phosphate oxidase: pdxH.
  L-Homoserine <=> O-Phospho-L-homoserine. ATP + L-Homoserine <=> ADP + O-Phospho-L-homoserine (R01771, EC 2.7.1.39). Catalysed by homoserine kinase: C2U39_15260.
  O-Phospho-L-homoserine <=> L-Threonine. O-Phospho-L-homoserine + H2O <=> L-Threonine + Orthophosphate (R01466, EC 4.2.3.1). Catalysed by threonine synthase: C2U39_03500, C2U39_15255.
  L-Homoserine <=> L-Aspartate 4-semialdehyde. L-Homoserine + NAD+ <=> L-Aspartate 4-semialdehyde + NADH + H+ (R01773, EC 1.1.1.3). Catalysed by bifunctional aspartokinase / homoserine dehydrogenase 1: C2U39_15265; bifunctional aspartokinase / homoserine dehydrogenase 2: C2U39_03335.
  L-Homoserine <=> L-Aspartate 4-semialdehyde. L-Homoserine + NADP+ <=> L-Aspartate 4-semialdehyde + NADPH + H+ (R01775, EC 1.1.1.3). Catalysed by bifunctional aspartokinase / homoserine dehydrogenase 1: C2U39_15265; bifunctional aspartokinase / homoserine dehydrogenase 2: C2U39_03335.
  L-Homoserine <=> O-Succinyl-L-homoserine. Succinyl-CoA + L-Homoserine <=> CoA + O-Succinyl-L-homoserine (R01777, EC 2.3.1.46). Catalysed by homoserine O-succinyltransferase/O-acetyltransferase: C2U39_01605.
  Trimethylamine N-oxide <=> Trimethylamine. Trimethylamine + 2 Ferricytochrome c + H2O <=> Trimethylamine N-oxide + 2 Ferrocytochrome c + 2 H+ (R02560, EC 1.7.2.3). Catalysed by trimethylamine-N-oxide reductase (cytochrome c): C2U39_20305.
  N-Succinyl-LL-2,6-diaminoheptanedioate <=> LL-2,6-Diaminoheptanedioate. N-Succinyl-LL-2,6-diaminoheptanedioate + H2O <=> Succinate + LL-2,6-Diaminoheptanedioate (R02734, EC 3.5.1.18). Catalysed by succinyl-diaminopimelate desuccinylase: dapE (C2U39_06940).
  LL-2,6-Diaminoheptanedioate <=> meso-2,6-Diaminoheptanedioate (R02735, EC 5.1.1.7). Catalysed by diaminopimelate epimerase: C2U39_01550.
  meso-2,6-Diaminoheptanedioate <=> L-Lysine. meso-2,6-Diaminoheptanedioate <=> L-Lysine + CO2 (R00451, EC 4.1.1.20). Catalysed by diaminopimelate decarboxylase: lysA (C2U39_01545).
  D-Fructose <=> D-Fructose 1-phosphate. Protein N(pi)-phospho-L-histidine + D-Fructose <=> Protein histidine + D-Fructose 1-phosphate (R03232, EC 2.7.1.202). Catalysed by fructose PTS system EIIBC or EIIC component: C2U39_11550.
  2-Carboxy-2,5-dihydro-5-oxofuran-2-acetate <=> 2-Oxo-2,3-dihydrofuran-5-acetate. 2-Carboxy-2,5-dihydro-5-oxofuran-2-acetate <=> 2-Oxo-2,3-dihydrofuran-5-acetate + CO2 (R03470, EC 4.1.1.44). Catalysed by 4-carboxymuconolactone decarboxylase: C2U39_03435.
  3-Hydroxy-3-(4-methylpent-3-en-1-yl)glutaryl-CoA <=> 7-Methyl-3-oxo-6-octenoyl-CoA. 3-Hydroxy-3-(4-methylpent-3-en-1-yl)glutaryl-CoA <=> 7-Methyl-3-oxo-6-octenoyl-CoA + Acetate (R08090, EC 4.1.3.4). Catalysed by hydroxymethylglutaryl-CoA lyase: C2U39_09905.
  7-Methyl-3-oxo-6-octenoyl-CoA <=> 5-Methylhex-4-enoyl-CoA + Acetyl-CoA. 7-Methyl-3-oxo-6-octenoyl-CoA + CoA <=> 5-Methylhex-4-enoyl-CoA + Acetyl-CoA (R08091, EC 2.3.1.16). Catalysed by acetyl-CoA acyltransferase: fadI, C2U39_21415.
  (2E)-5-Methylhexa-2,4-dienoyl-CoA <=> 3-Hydroxy-5-methylhex-4-enoyl-CoA. (2E)-5-Methylhexa-2,4-dienoyl-CoA + H2O <=> 3-Hydroxy-5-methylhex-4-enoyl-CoA (R08093, EC 4.2.1.17). Catalysed by 3-hydroxyacyl-CoA dehydrogenase / enoyl-CoA hydratase / 3-hydroxybutyryl-CoA epimerase: fadJ; 3-hydroxyacyl-CoA dehydrogenase / enoyl-CoA hydratase / 3-hydroxybutyryl-CoA epimerase / enoyl-CoA isomerase: fadB.
  3-Hydroxy-5-methylhex-4-enoyl-CoA <=> 5-Methyl-3-oxo-4-hexenoyl-CoA. 3-Hydroxy-5-methylhex-4-enoyl-CoA + NAD+ <=> 5-Methyl-3-oxo-4-hexenoyl-CoA + NADH + H+ (R08094, EC 1.1.1.35). Catalysed by 3-hydroxyacyl-CoA dehydrogenase / enoyl-CoA hydratase / 3-hydroxybutyryl-CoA epimerase: fadJ; 3-hydroxyacyl-CoA dehydrogenase / enoyl-CoA hydratase / 3-hydroxybutyryl-CoA epimerase / enoyl-CoA isomerase: fadB.
  5-Methyl-3-oxo-4-hexenoyl-CoA <=> 3-Methylcrotonyl-CoA. 5-Methyl-3-oxo-4-hexenoyl-CoA + CoA <=> 3-Methylcrotonyl-CoA + Acetyl-CoA (R08095, EC 2.3.1.16). Catalysed by acetyl-CoA acyltransferase: fadI, C2U39_21415.
  O-Phospho-L-serine <=> 3-Phosphonooxypyruvate. O-Phospho-L-serine + 2-Oxoglutarate <=> 3-Phosphonooxypyruvate + L-Glutamate (R04173, EC 2.6.1.52). Catalysed by phosphoserine aminotransferase: C2U39_09190.
  2,3,4,5-Tetrahydrodipicolinate <=> (2S,4S)-4-Hydroxy-2,3,4,5-tetrahydrodipicolinate. 2,3,4,5-Tetrahydrodipicolinate + NAD+ + H2O <=> (2S,4S)-4-Hydroxy-2,3,4,5-tetrahydrodipicolinate + NADH + H+ (R04198, EC 1.17.1.8). Catalysed by 4-hydroxy-tetrahydrodipicolinate reductase: C2U39_13435.
  2,3,4,5-Tetrahydrodipicolinate <=> (2S,4S)-4-Hydroxy-2,3,4,5-tetrahydrodipicolinate. 2,3,4,5-Tetrahydrodipicolinate + NADP+ + H2O <=> (2S,4S)-4-Hydroxy-2,3,4,5-tetrahydrodipicolinate + NADPH + H+ (R04199, EC 1.17.1.8). Catalysed by 4-hydroxy-tetrahydrodipicolinate reductase: C2U39_13435.
  2,3,4,5-Tetrahydrodipicolinate <=> N-Succinyl-2-L-amino-6-oxoheptanedioate. Succinyl-CoA + 2,3,4,5-Tetrahydrodipicolinate + H2O <=> CoA + N-Succinyl-2-L-amino-6-oxoheptanedioate (R04365, EC 2.3.1.117). Catalysed by 2,3,4,5-tetrahydropyridine-2,6-dicarboxylate N-succinyltransferase: dapD (C2U39_16600).
  N-Succinyl-LL-2,6-diaminoheptanedioate <=> N-Succinyl-2-L-amino-6-oxoheptanedioate. N-Succinyl-LL-2,6-diaminoheptanedioate + 2-Oxoglutarate <=> N-Succinyl-2-L-amino-6-oxoheptanedioate + L-Glutamate (R04475, EC 2.6.1.17). Catalysed by acetylornithine/N-succinyldiaminopimelate aminotransferase: C2U39_05885.
  trans-3-Chloro-2-propene-1-ol <=> trans-3-Chloroallyl aldehyde. trans-3-Chloro-2-propene-1-ol + NAD+ <=> trans-3-Chloroallyl aldehyde + NADH + H+ (R05233, EC 1.1.1.1). Catalysed by S-(hydroxymethyl)glutathione dehydrogenase / alcohol dehydrogenase: C2U39_00060; acetaldehyde dehydrogenase / alcohol dehydrogenase: C2U39_08285; alcohol dehydrogenase: C2U39_06875.
  cis-3-Chloro-2-propene-1-ol <=> cis-3-Chloroallyl aldehyde. cis-3-Chloro-2-propene-1-ol + NAD+ <=> cis-3-Chloroallyl aldehyde + NADH + H+ (R05234, EC 1.1.1.1). Catalysed by S-(hydroxymethyl)glutathione dehydrogenase / alcohol dehydrogenase: C2U39_00060; acetaldehyde dehydrogenase / alcohol dehydrogenase: C2U39_08285; alcohol dehydrogenase: C2U39_06875.
  Benzoylacetyl-CoA <=> Benzoyl-CoA. Benzoylacetyl-CoA + CoA <=> Benzoyl-CoA + Acetyl-CoA (R05506, EC 2.3.1.16). Catalysed by acetyl-CoA acyltransferase: fadI, C2U39_21415.
  1-Hydroxymethylnaphthalene <=> 1-Naphthaldehyde. 1-Hydroxymethylnaphthalene + NAD+ <=> 1-Naphthaldehyde + NADH + H+ (R06917, EC 1.1.1.1). Catalysed by S-(hydroxymethyl)glutathione dehydrogenase / alcohol dehydrogenase: C2U39_00060; acetaldehyde dehydrogenase / alcohol dehydrogenase: C2U39_08285; alcohol dehydrogenase: C2U39_06875.
  (2-Naphthyl)methanol <=> 2-Naphthaldehyde. (2-Naphthyl)methanol + NAD+ <=> 2-Naphthaldehyde + NADH + H+ (R06927, EC 1.1.1.1). Catalysed by S-(hydroxymethyl)glutathione dehydrogenase / alcohol dehydrogenase: C2U39_00060; acetaldehyde dehydrogenase / alcohol dehydrogenase: C2U39_08285; alcohol dehydrogenase: C2U39_06875.
  2-Phenylacetamide <=> Phenylacetic acid. 2-Phenylacetamide + H2O <=> Phenylacetic acid + Ammonia (R02540, EC 3.5.1.4). Catalysed by amidase: C2U39_18285.
  Benzamide <=> Benzoate. Benzamide + H2O <=> Benzoate + Ammonia (R05590, EC 3.5.1.4). Catalysed by amidase: C2U39_18285.
  Trinitrotoluene <=> 4-Hydroxylamino-2,6-dinitrotoluene. Trinitrotoluene + 2 NADPH + 2 H+ <=> 4-Hydroxylamino-2,6-dinitrotoluene + 2 NADP+ + H2O (R08014, EC 1.-.-.-). Catalysed by N-ethylmaleimide reductase: C2U39_12955, C2U39_18315.
  2,4-Diamino-6-nitrotoluene <=> 2,4-Diamino-6-hydroxylaminotoluene (R08034, EC 1.12.99.6). Catalysed by hydrogenase large subunit: C2U39_08925; hydrogenase small subunit: C2U39_08910.
  Trinitrotoluene <=> 4-Hydroxylamino-2,6-dinitrotoluene. Trinitrotoluene + 2 NADH + 2 H+ <=> 4-Hydroxylamino-2,6-dinitrotoluene + 2 NAD+ + H2O (R08017, EC 1.-.-.-). Catalysed by N-ethylmaleimide reductase: C2U39_12955, C2U39_18315.
  Trinitrotoluene <=> 2-Hydroxylamino-4,6-dinitrotoluene. Trinitrotoluene + 2 NADH + 2 H+ <=> 2-Hydroxylamino-4,6-dinitrotoluene + 2 NAD+ + H2O (R08042, EC 1.-.-.-). Catalysed by N-ethylmaleimide reductase: C2U39_12955, C2U39_18315.
  3,24-Dioxocholest-4-en-26-oyl-CoA <=> 3-Oxochol-4-en-24-oyl-CoA. 3,24-Dioxocholest-4-en-26-oyl-CoA + CoA <=> 3-Oxochol-4-en-24-oyl-CoA + Propanoyl-CoA (R13467, EC 2.3.1.16). Catalysed by acetyl-CoA acyltransferase: fadI, C2U39_21415.
  3,22-Dioxochol-4-en-24-oyl-CoA <=> 3-Oxopregnene-20-carboxyl-CoA. 3,22-Dioxochol-4-en-24-oyl-CoA + CoA <=> 3-Oxopregnene-20-carboxyl-CoA + Acetyl-CoA (R13471, EC 2.3.1.16). Catalysed by acetyl-CoA acyltransferase: fadI, C2U39_21415.
  3-[(3aS,4S,5R,7aS)-5-Hydroxy-7a-methyl-1-oxooctahydro-1H-inden-4-yl]-3-oxopropanoyl-CoA <=> (3aS,4S,5R,7aS)-5-Hydroxy-7a-methyl-1-oxooctahydro-1H-indene-4-carboxyl-CoA + Acetyl-CoA. 3-[(3aS,4S,5R,7aS)-5-Hydroxy-7a-methyl-1-oxooctahydro-1H-inden-4-yl]-3-oxopropanoyl-CoA + CoA <=> (3aS,4S,5R,7aS)-5-Hydroxy-7a-methyl-1-oxooctahydro-1H-indene-4-carboxyl-CoA + Acetyl-CoA (R13479, EC 2.3.1.16). Catalysed by acetyl-CoA acyltransferase: fadI, C2U39_21415.
  9-Carboxy-6-methyl-3,7-dioxononanoyl-CoA <=> 7-Carboxy-4-methyl-5-oxoheptanoyl-CoA. 9-Carboxy-6-methyl-3,7-dioxononanoyl-CoA + CoA <=> 7-Carboxy-4-methyl-5-oxoheptanoyl-CoA + Acetyl-CoA (R13483, EC 2.3.1.16). Catalysed by acetyl-CoA acyltransferase: fadI, C2U39_21415.

[Other genes on the map]
  C2U39_05170: molecular chaperone TorD [K03533]
  fdx (C2U39_12670): ISC system 2Fe-2S type ferredoxin [K04755]

This pathway is Microbial metabolism in diverse environments - Aeromonas sp. ASNIH3.
KEGG pathway aea01120

[Modules complete in this genome]
  Pentose phosphate pathway, non-oxidative phase, fructose-6P => ribose-5P (M00007)
  Assimilatory sulfate reduction, sulfate => H2S (M00176)
  Dissimilatory nitrate reduction, nitrate => ammonia (M00530)
  Phosphate acetyltransferase-acetate kinase pathway, acetyl-CoA => acetate (M00579)
  CAM (Crassulacean acid metabolism), dark (M00168)
  Methylcitrate cycle (M00982)
